Methionine and cysteine metabolism in Klebsiella pneumoniae subsp pneumoniae KPNIH22
Subsystem of AGORA2 Klebsiella pneumoniae subsp pneumoniae KPNIH22, a genome-scale metabolic model of Klebsiella pneumoniae subsp pneumoniae KPNIH22, version 2.01. It holds 36 reactions and 56 genes.
Reactions are grouped by the subsystem they have in other AGORA2 strains.

reaction | equation | compartment | EC | gene rule | PMID
HKMPPI: 2-Hydroxy-3-keto-5-methylthiopentenyl-1-phosphate isomerase | 2-Hydroxy-3-keto-5-methylthiopentenyl-1-phosphate => 2,3-diketo-5-methylthio-1-phosphopentane | cytoplasm | 5.3.2.5 | KPNIH22_RS22725 | -
DKMPPD3: Acireductone Synthase (Homo Sapiens) | 2,3-diketo-5-methylthio-1-phosphopentane + H2O => 1,2-Dihydroxy-5-(Methylthio)Pent-1-En-3-One + H+ + phosphate | cytoplasm | - | KPNIH22_RS22725 | -
DKMPPD2: Acireductone Dixoygenase 1 (Homo Sapiens) | 1,2-Dihydroxy-5-(Methylthio)Pent-1-En-3-One + O2 => 2-keto-4-methylthiobutyrate + Formate + H+ | cytoplasm | - | WP_002894357.1 or KPNIH22_RS22720 | -
UNK3: 2-keto-4-methylthiobutyrate transamination | 2-keto-4-methylthiobutyrate + L-glutamate => 2-Oxoglutarate + L-methionine | cytoplasm | 2.6.1.5, 2.6.1.57 | KPNIH22_RS22730 | -
CYSTA: Cysteine Transaminase | 2-Oxoglutarate + L-cysteine <=> L-glutamate + 3-mercaptopyruvate | cytoplasm | 2.6.1.1, 2.6.1.3 | WP_002883310.1 | -
HMR_6515: 3-Mercaptopyruvate:Cyanide Sulfurtransferase | 3-mercaptopyruvate + Sulfite => Pyruvate + thiosulfate(2-) | cytoplasm | 2.8.1.2 | WP_002895580.1 or KPNIH22_RS13545 | -
SLBSL: 3-sulfolactate bisulfite-lyase | 3-Sulfolactate <=> H+ + Pyruvate + Sulfite | cytoplasm | - | WP_002907764.1 or KPNIH22_RS14070 | -
CYSS3r: cysteine synthase (Thiosulfate) | O-Acetyl-L-serine + Reduced thioredoxin + thiosulfate(2-) <=> Acetate + L-cysteine + H+ + Sulfite + Oxidized thioredoxin | cytoplasm | 2.5.1.47 | KPNIH22_RS01870 or WP_002891871.1 | -
CYSDS: Cysteine Desulfhydrase | L-cysteine + H2O => Hydrogen sulfide + Ammonium + Pyruvate | cytoplasm | 4.4.1.1 | KPNIH22_RS16910 or WP_004149836.1 or WP_002882943.1 or KPNIH22_RS16995 or WP_004150915.1 | -
CYSS: cysteine synthase | O-Acetyl-L-serine + Hydrogen sulfide => Acetate + L-cysteine + H+ | cytoplasm | 2.5.1.47 | 1168063.3.2258_8.peg or 1168063.3.5277_7.peg or 1168063.3.5285_5.peg or 1168063.3.832_7.peg | -
METB1: O-Acetyl-L-homoserine succinate-lyase (adding cysteine) | O-Acetyl-L-homoserine + L-cysteine => Acetate + L-cystathionine + H+ | cytoplasm | 2.5.1.48 | 1168063.3.3354.peg | -
CYSTGL: Cystathionine G-Lyase | L-cystathionine + H2O => 2-Oxobutanoate + L-cysteine + Ammonium | cytoplasm | 4.4.1.1 | KPNIH22_RS16910 | -
SHSL4r: O-succinylhomoserine lyase (elimination), reversible | H2O + O-Succinyl-L-homoserine <=> 2-Oxobutanoate + H+ + Ammonium + Succinate | cytoplasm | 4.2.99.9 | KPNIH22_RS11515 | -
SHSL1r: O-succinylhomoserine lyase reversible | L-cysteine + O-Succinyl-L-homoserine <=> L-cystathionine + H+ + Succinate | cytoplasm | 4.2.99.9 | KPNIH22_RS11515 | -
CYSTL: cystathionine b-lyase | L-cystathionine + H2O => L-homocysteine + Ammonium + Pyruvate | cytoplasm | 4.4.1.8 | WP_004149836.1 or WP_002882943.1 or KPNIH22_RS16995 or WP_004150915.1 | -
AHC: Adenosylhomocysteinase | S-Adenosyl-L-homocysteine + H2O <=> Adenosine + L-homocysteine | cytoplasm | 3.3.1.1 | KPNIH22_RS06000 or WP_004151492.1 or KPNIH22_RS23450 or WP_002890202.1 or WP_002893884.1 | -
CYSTS: Cystathionine Beta-Synthase | L-homocysteine + L-serine => L-cystathionine + H2O | cytoplasm | 4.2.1.22 | 1168063.3.2258_8.peg or 1168063.3.5277_7.peg or 1168063.3.5285_5.peg or 1168063.3.832_7.peg | -
HCYSMT: homocysteine S-methyltransferase | S-Adenosyl-L-methionine + L-homocysteine => S-Adenosyl-L-homocysteine + H+ + L-methionine | cytoplasm | 2.1.1.10 | 1168063.3.934.peg | -
5MTHCYST: Methyltransferase | 5 Methyltetrahydropteroyltri L glutamate + S-Adenosyl-L-homocysteine + H+ <=> S-Adenosyl-L-methionine + Tetrahydropteroyltri L glutamate | cytoplasm | 2.1.1.- | KPNIH22_RS08070 or WP_002909005.1 or KPNIH22_RS13075 | -
AMETCMT: S-adenosyl-L-methionine:(S)-coclaurine-N-methyltransferase | S-Adenosyl-L-methionine + (S)-Coclaurine <=> S-Adenosyl-L-homocysteine + H+ + (S)-N-Methylcoclaurine | cytoplasm | - | KPNIH22_RS17930 or WP_004151628.1 | -
AHCYSNS_r: S-adenosylhomocysteine nucleosidase reversible | S-Adenosyl-L-homocysteine + H2O <=> Adenine + S-Ribosyl-L-homocysteine | cytoplasm | 3.2.2.9 | KPNIH22_RS10690 and KPNIH22_RS10690 | -
RHCCE: S-ribosylhomocysteine cleavage enzyme | S-Ribosyl-L-homocysteine => 4,5-dihydroxy-2,3-pentanedione + L-homocysteine | cytoplasm | 4.4.1.21 | KPNIH22_RS25910 or WP_002914351.1 | -
HCYSMT2: Homocysteine Methyltransferase | L-homocysteine + S-Methyl-L-methionine => H+ + 2 L-methionine | cytoplasm | 2.1.1.10 | WP_004144601.1 or KPNIH22_RS23410 | -
METAT: Methionine Adenosyltransferase | ATP + H2O + L-methionine => S-Adenosyl-L-methionine + phosphate + Diphosphate | cytoplasm | 2.5.1.6 | KPNIH22_RS05590 | -
AMTH3A3CPT: S-adenosyl-L-methionine:S-adenosyl-L-methionine 3-amino-3-carboxypropyltransferase | 3 S-Adenosyl-L-methionine <=> 3 5-Methylthioadenosine + 4 H+ + Nicotianamine | cytoplasm | - | WP_002891871.1 or KPNIH22_RS01870 | -
METGL: methionine g lyase | H2O + L-methionine => 2-Oxobutanoate + Methanethiol + Ammonium | cytoplasm | 4.4.1.11 | KPNIH22_RS22255 | -
METML: L-methionine methanethiol-lyase | L-methionine <=> 2-Aminobut-2-enoate + Methanethiol | cytoplasm | - | KPNIH22_RS22255 | -
METSOXR1r: L-methionine-S-oxide reductase, reversible | L-Methionine Sulfoxide + Reduced thioredoxin <=> H2O + L-methionine + Oxidized thioredoxin | cytoplasm | 1.8.4.13, 1.8.4.14 | KPNIH22_RS14940 | -
METS: Methionine Synthase | 5-Methyltetrahydrofolate + L-homocysteine => H+ + L-methionine + 5,6,7,8-Tetrahydrofolate | cytoplasm | 2.1.1.13 | 1168063.3.4923.peg | -
MTHPTGHM: 5 methyltetrahydropteroyltriglutamate homocysteine S methyltransferase | 5 Methyltetrahydropteroyltri L glutamate + L-homocysteine => L-methionine + Tetrahydropteroyltri L glutamate | cytoplasm | 2.1.1.14 | 1168063.3.2010_20.peg or 1168063.3.3037_18.peg or 1168063.3.4050_18.peg | -
MCLOR: 3-Mercaptolactate:NAD+ Oxidoreductase | 3-Mercaptolactate + NAD+ <=> H+ + 3-mercaptopyruvate + NADH | cytoplasm | 1.1.1.27 | KPNIH22_RS13025 or KPNIH22_RS18005 or WP_002904491.1 or KPNIH22_RS08625 | -
MCPST: 3-Mercaptopyruvate Sulfurtransferase | hydrogen cyanide + 3-mercaptopyruvate => H+ + Pyruvate + thiocyanate | cytoplasm | 2.8.1.2 | WP_002895580.1 or KPNIH22_RS13545 | -
HSST: homoserine O-succinyltransferase | L-homoserine + Succinyl-CoA => CoA + O-Succinyl-L-homoserine | cytoplasm | 2.3.1.46 | 1168063.3.4918.peg | -
RE3009C | Phosphoadenosine phosphosulfate + Reduced thioredoxin => 2 H+ + adenosine 3,5-bismonophosphate(4-) + Sulfite + Oxidized thioredoxin | cytoplasm | - | (KPNIH22_RS26405 and unknown gene) or WP_002903710.1 or WP_004150844.1 | -
SERATi: Serine acetyltransferase (EC 2.3.1.30) | Acetyl-CoA + L-serine => O-Acetyl-L-serine + CoA | cytoplasm | 2.3.1.30 | 1168063.3.3937_1.peg | -
r0060: L-Serine Ammonia-Lyase Ec:4.3.1.17 | L-serine => Ammonium + Pyruvate | cytoplasm | 4.3.1.17 | (KPNIH22_RS21815 or KPNIH22_RS26520) and (KPNIH22_RS26520 or KPNIH22_RS21815) | -

Genes: KPNIH22_RS08070, WP_002909005.1, KPNIH22_RS13075, KPNIH22_RS06000, WP_004151492.1, KPNIH22_RS23450, WP_002890202.1, WP_002893884.1, KPNIH22_RS10690, KPNIH22_RS17930, WP_004151628.1, WP_002891871.1, KPNIH22_RS01870, KPNIH22_RS16910, WP_004149836.1, WP_002882943.1, KPNIH22_RS16995, WP_004150915.1, 1168063.3.2258_8.peg, 1168063.3.5277_7.peg, 1168063.3.5285_5.peg, 1168063.3.832_7.peg, WP_002883310.1, WP_002894357.1, KPNIH22_RS22720, KPNIH22_RS22725, 1168063.3.934.peg, WP_004144601.1, KPNIH22_RS23410, WP_002895580.1, KPNIH22_RS13545, 1168063.3.4918.peg, KPNIH22_RS13025, KPNIH22_RS18005, WP_002904491.1, KPNIH22_RS08625, KPNIH22_RS05590, 1168063.3.3354.peg, KPNIH22_RS22255, 1168063.3.4923.peg, KPNIH22_RS14940, 1168063.3.2010_20.peg, 1168063.3.3037_18.peg, 1168063.3.4050_18.peg, KPNIH22_RS26405, WP_002903710.1, WP_004150844.1, KPNIH22_RS25910, WP_002914351.1, 1168063.3.3937_1.peg, KPNIH22_RS11515, WP_002907764.1, KPNIH22_RS14070, KPNIH22_RS22730, KPNIH22_RS21815, KPNIH22_RS26520